Transport, periplasmatic in Escherichia coli DEC6D (part 4 of 6)
Subsystem of AGORA2 Escherichia coli DEC6D, a genome-scale metabolic model of Escherichia coli DEC6D, version 2.01. It holds 1152 reactions.

reaction | equation | compartment | EC | gene rule | PMID
GLUt2pp: L-glutamate transport in via proton symport, periplasmatic | L-glutamate [periplasm] + H+ [periplasm] => L-glutamate [cytosol] + H+ [cytosol] | several | - | - | -
r1144pp: Major Facilitator (Mfs) Tcdb:2.A.18.6.3, periplasmatic | L-glutamate [periplasm] + Sodium [periplasm] => L-glutamate [cytosol] + Sodium [cytosol] | several | - | - | -
GLYASNtex: Glycyl-L-asparagine diffusion extracellular to periplasm | Glycyl-L-asparagine [extracellular space] <=> Glycyl-L-asparagine [periplasm] | several | - | - | -
GLYASNabcpp: Glycyl-L-asparagine transport via ABC system, periplasmatic | ATP [cytosol] + Glycyl-L-asparagine [periplasm] + H2O [cytosol] => ADP [cytosol] + Glycyl-L-asparagine [cytosol] + H+ [cytosol] + phosphate [cytosol] | several | - | - | -
GLYASPtex: Glycyl-L-aspartate diffusion extracellular to periplasm | Glycyl-L-aspartate [extracellular space] <=> Glycyl-L-aspartate [periplasm] | several | - | - | -
GLYASPabcpp: Glycyl-L-aspartate transport via ABC system, periplasmatic | ATP [cytosol] + Glycyl-L-aspartate [periplasm] + H2O [cytosol] => ADP [cytosol] + Glycyl-L-aspartate [cytosol] + H+ [cytosol] + phosphate [cytosol] | several | - | - | -
GLYBtex: glycine betaine diffusion extracellular to periplasm | glycine betaine [extracellular space] <=> glycine betaine [periplasm] | several | - | - | -
GLYBabcpp: Glycine betaine transport via ABC system, periplasmatic | ATP [cytosol] + glycine betaine [periplasm] + H2O [cytosol] => ADP [cytosol] + glycine betaine [cytosol] + H+ [cytosol] + phosphate [cytosol] | several | - | - | -
GLYBt2rpp: Glycine betaine transport via proton symport, reversible, periplasmatic | glycine betaine [periplasm] + H+ [periplasm] <=> glycine betaine [cytosol] + H+ [cytosol] | several | - | - | -
GLYC3Ptex: Glycerol 3-phosphate diffusion extracellular to periplasm | Glycerol 3-phosphate [extracellular space] <=> Glycerol 3-phosphate [periplasm] | several | - | - | -
GLYC3Pabcpp: sn-Glycerol 3-phosphate transport via ABC system, periplasmatic | ATP [cytosol] + Glycerol 3-phosphate [periplasm] + H2O [cytosol] => ADP [cytosol] + Glycerol 3-phosphate [cytosol] + H+ [cytosol] + phosphate [cytosol] | several | 3.6.3.20 | - | -
GLYC3Ptipp: glycerol-3-phosphate transport in via proton symport irreversible, periplasmatic | Glycerol 3-phosphate [periplasm] + H+ [periplasm] => Glycerol 3-phosphate [cytosol] + H+ [cytosol] | several | - | - | -
GLYCYStex: Gly-Cys diffusion extracellular to periplasm | Gly-Cys [extracellular space] <=> Gly-Cys [periplasm] | several | - | - | -
GLYCYSabcpp: Gly-Cys ABC transporter, periplasmatic | ATP [cytosol] + Gly-Cys [periplasm] + H2O [cytosol] => ADP [cytosol] + Gly-Cys [cytosol] + H+ [cytosol] + phosphate [cytosol] | several | - | - | -
GLYCtex: Glycerol diffusion extracellular to periplasm | Glycerol [extracellular space] <=> Glycerol [periplasm] | several | - | - | -
GLYCtpp: Glycerol Transport via Channel, periplasmatic | Glycerol [cytosol] <=> Glycerol [periplasm] | several | - | - | -
GLYGLNtex: Glycyl-L-glutamine diffusion extracellular to periplasm | Glycyl-L-glutamine [extracellular space] <=> Glycyl-L-glutamine [periplasm] | several | - | - | -
GLYGLNabcpp: Glycyl-L-glutamine transport via ABC system, periplasmatic | ATP [cytosol] + Glycyl-L-glutamine [periplasm] + H2O [cytosol] => ADP [cytosol] + Glycyl-L-glutamine [cytosol] + H+ [cytosol] + phosphate [cytosol] | several | - | - | -
GLYGLUtex: Glycyl-L-glutamate diffusion extracellular to periplasm | Glycyl-L-glutamate [extracellular space] <=> Glycyl-L-glutamate [periplasm] | several | - | - | -
GLYGLUabcpp: Glycyl-L-glutamate transport via ABC system, periplasmatic | ATP [cytosol] + Glycyl-L-glutamate [periplasm] + H2O [cytosol] => ADP [cytosol] + Glycyl-L-glutamate [cytosol] + H+ [cytosol] + phosphate [cytosol] | several | - | - | -
GLYLEUtex: Glycylleucine diffusion extracellular to periplasm | Glycylleucine [extracellular space] <=> Glycylleucine [periplasm] | several | - | - | -
GLYLEUPEPT1tcpp: Transport of Glycylleucine by the Apical Pept1 Amino Acid Transporters, periplasmatic | Glycylleucine [periplasm] + H+ [periplasm] => Glycylleucine [cytosol] + H+ [cytosol] | several | - | - | -
GLYMETtex: Glycyl-L-methionine diffusion extracellular to periplasm | Glycyl-L-methionine [extracellular space] <=> Glycyl-L-methionine [periplasm] | several | - | - | -
GLYMETabcpp: Glycyl-L-methionine transport via ABC system, periplasmatic | ATP [cytosol] + Glycyl-L-methionine [periplasm] + H2O [cytosol] => ADP [cytosol] + Glycyl-L-methionine [cytosol] + H+ [cytosol] + phosphate [cytosol] | several | - | - | -
GLYPHEtex: Glycylphenylalanine diffusion extracellular to periplasm | Glycylphenylalanine [extracellular space] <=> Glycylphenylalanine [periplasm] | several | - | - | -
GLYPHEabcpp: Glycyl-L-phenylalanine transport via ABC system, periplasmatic | ATP [cytosol] + Glycylphenylalanine [periplasm] + H2O [cytosol] => ADP [cytosol] + Glycylphenylalanine [cytosol] + H+ [cytosol] + phosphate [cytosol] | several | - | - | -
GLYPROtex: Glycylproline diffusion extracellular to periplasm | Glycylproline [extracellular space] <=> Glycylproline [periplasm] | several | - | - | -
GLYPROabcpp: Glycyl-L-proline transport via ABC system, periplasmatic | ATP [cytosol] + Glycylproline [periplasm] + H2O [cytosol] => ADP [cytosol] + Glycylproline [cytosol] + H+ [cytosol] + phosphate [cytosol] | several | - | - | -
GLYTYRtex: Glycyl-L-tyrosine diffusion extracellular to periplasm | Glycyl-L-tyrosine [extracellular space] <=> Glycyl-L-tyrosine [periplasm] | several | - | - | -
GLYTYRabcpp: Glycyl-L-tyrosine transport via ABC system, periplasmatic | ATP [cytosol] + Glycyl-L-tyrosine [periplasm] + H2O [cytosol] => ADP [cytosol] + Glycyl-L-tyrosine [cytosol] + H+ [cytosol] + phosphate [cytosol] | several | - | - | -
GLYtex: Glycine diffusion extracellular to periplasm | Glycine [extracellular space] <=> Glycine [periplasm] | several | - | - | -
GLYt2rpp: Glycine Reversible Transport via Proton Symport, periplasmatic | Glycine [periplasm] + H+ [periplasm] <=> Glycine [cytosol] + H+ [cytosol] | several | - | - | -
GMFL_GLCtex: Gemfibrozil 1-O-Beta-Glucuronide diffusion extracellular to periplasm | Gemfibrozil 1-O-Beta-Glucuronide [extracellular space] <=> Gemfibrozil 1-O-Beta-Glucuronide [periplasm] | several | - | - | -
GMFL_GLCt2pp: Glucuronate transport in via proton symport Gemfibrozil 1-O-Beta-Glucuronide, periplasmatic | Gemfibrozil 1-O-Beta-Glucuronide [periplasm] + H+ [periplasm] => Gemfibrozil 1-O-Beta-Glucuronide [cytosol] + H+ [cytosol] | several | - | - | -
GMFL_MIII_GLCtex: M3 Glucuronide diffusion extracellular to periplasm | M3 Glucuronide [extracellular space] <=> M3 Glucuronide [periplasm] | several | - | - | -
GMFL_MIII_GLCt2pp: Glucuronate transport in via proton symport M3 Glucuronide, periplasmatic | M3 Glucuronide [periplasm] + H+ [periplasm] => M3 Glucuronide [cytosol] + H+ [cytosol] | several | - | - | -
GMFL_MIIItepp: beta-glucuronidase reaction product export Gemfibrozil M3 (Benzoic Acid Metabolite), periplasmatic | Gemfibrozil M3 (Benzoic Acid Metabolite) [cytosol] => Gemfibrozil M3 (Benzoic Acid Metabolite) [periplasm] | several | - | - | -
GMFL_MIIItex: Gemfibrozil M3 (Benzoic Acid Metabolite) diffusion extracellular to periplasm | Gemfibrozil M3 (Benzoic Acid Metabolite) [extracellular space] <=> Gemfibrozil M3 (Benzoic Acid Metabolite) [periplasm] | several | - | - | -
GMFL_MII_GLCtex: M2 Glucuronide diffusion extracellular to periplasm | M2 Glucuronide [extracellular space] <=> M2 Glucuronide [periplasm] | several | - | - | -
GMFL_MII_GLCt2pp: Glucuronate transport in via proton symport M2 Glucuronide, periplasmatic | M2 Glucuronide [periplasm] + H+ [periplasm] => M2 Glucuronide [cytosol] + H+ [cytosol] | several | - | - | -
GMFL_MIItepp: beta-glucuronidase reaction product export Gemfibrozil M2 (Benzyl Alcohol Metabolite), periplasmatic | Gemfibrozil M2 (Benzyl Alcohol Metabolite) [cytosol] => Gemfibrozil M2 (Benzyl Alcohol Metabolite) [periplasm] | several | - | - | -
GMFL_MIItex: Gemfibrozil M2 (Benzyl Alcohol Metabolite) diffusion extracellular to periplasm | Gemfibrozil M2 (Benzyl Alcohol Metabolite) [extracellular space] <=> Gemfibrozil M2 (Benzyl Alcohol Metabolite) [periplasm] | several | - | - | -
GMFL_MI_GLCtex: M1 Glucuronide diffusion extracellular to periplasm | M1 Glucuronide [extracellular space] <=> M1 Glucuronide [periplasm] | several | - | - | -
GMFL_MI_GLCt2pp: Glucuronate transport in via proton symport M1 Glucuronide, periplasmatic | M1 Glucuronide [periplasm] + H+ [periplasm] => M1 Glucuronide [cytosol] + H+ [cytosol] | several | - | - | -
GMFL_MItepp: beta-glucuronidase reaction product export Gemfibrozil M1 (4-Ring Hydroxylated Metabolite), periplasmatic | Gemfibrozil M1 (4-Ring Hydroxylated Metabolite) [cytosol] => Gemfibrozil M1 (4-Ring Hydroxylated Metabolite) [periplasm] | several | - | - | -
GMFL_MItex: Gemfibrozil M1 (4-Ring Hydroxylated Metabolite) diffusion extracellular to periplasm | Gemfibrozil M1 (4-Ring Hydroxylated Metabolite) [extracellular space] <=> Gemfibrozil M1 (4-Ring Hydroxylated Metabolite) [periplasm] | several | - | - | -
GMFLtepp: beta-glucuronidase reaction product export Gemfibrozil, periplasmatic | Gemfibrozil [cytosol] => Gemfibrozil [periplasm] | several | - | - | -
GMFLtex: Gemfibrozil diffusion extracellular to periplasm | Gemfibrozil [extracellular space] <=> Gemfibrozil [periplasm] | several | - | - | -
GSNtex: Guanosine diffusion extracellular to periplasm | Guanosine [extracellular space] <=> Guanosine [periplasm] | several | - | - | -
GSNt2rpp: Guanosine Transport in via Proton Symport Reversible, periplasmatic | Guanosine [periplasm] + H+ [periplasm] <=> Guanosine [cytosol] + H+ [cytosol] | several | - | - | -
GTACMPtex: glucuronide-thiomethyl-acetaminophen conjugate diffusion extracellular to periplasm | glucuronide-thiomethyl-acetaminophen conjugate [extracellular space] <=> glucuronide-thiomethyl-acetaminophen conjugate [periplasm] | several | - | - | -
GTACMPt2pp: Glucuronate transport in via proton symport glucuronide-thiomethyl-acetaminophen conjugate, periplasmatic | glucuronide-thiomethyl-acetaminophen conjugate [periplasm] + H+ [periplasm] => glucuronide-thiomethyl-acetaminophen conjugate [cytosol] + H+ [cytosol] | several | - | - | -
H2Otex: Water diffusion extracellular to periplasm | H2O [extracellular space] <=> H2O [periplasm] | several | - | - | -
H2Otpp: H2O Transport via Diffusion, periplasmatic | H2O [periplasm] <=> H2O [cytosol] | several | - | - | -
H2tdpp: hydrogen transport, periplasmatic | Hydrogen [cytosol] <=> Hydrogen [periplasm] | several | - | - | -
H2tex: Hydrogen diffusion extracellular to periplasm | Hydrogen [extracellular space] <=> Hydrogen [periplasm] | several | - | - | -
HDCAtex: Hexadecanoate (n-C16:0) diffusion extracellular to periplasm | Hexadecanoate (n-C16:0) [extracellular space] <=> Hexadecanoate (n-C16:0) [periplasm] | several | - | - | -
HDCAt2pp: Hexadecanoate transport via proton symport, periplasmatic | H+ [periplasm] + Hexadecanoate (n-C16:0) [periplasm] => H+ [cytosol] + Hexadecanoate (n-C16:0) [cytosol] | several | - | - | -
HEXStex: hexanesulfonate diffusion extracellular to periplasm | hexanesulfonate [extracellular space] <=> hexanesulfonate [periplasm] | several | - | - | -
HEXSabcpp: hexanesulfonate transport via ABC system, periplasmatic | ATP [cytosol] + H2O [cytosol] + hexanesulfonate [periplasm] => ADP [cytosol] + H+ [cytosol] + hexanesulfonate [cytosol] + phosphate [cytosol] | several | - | - | -
HG2abcpp: Mercury (Hg+2) ABC transporter, periplasmatic | ATP [cytosol] + H2O [cytosol] + Hg2+ [cytosol] => ADP [cytosol] + H+ [cytosol] + Hg2+ [periplasm] + phosphate [cytosol] | several | - | - | -
HG2tex: Hg2+ diffusion extracellular to periplasm | Hg2+ [extracellular space] <=> Hg2+ [periplasm] | several | - | - | -
HIS_Ltex: L-histidine diffusion extracellular to periplasm | L-histidine [extracellular space] <=> L-histidine [periplasm] | several | - | - | -
HISCAT1pp: Transport of L-Histidine by Y+ Transporter, periplasmatic | L-histidine [cytosol] <=> L-histidine [periplasm] | several | - | - | -
HISabcpp: L-histidine transport via ABC system, periplasmatic | ATP [cytosol] + H2O [cytosol] + L-histidine [periplasm] => ADP [cytosol] + H+ [cytosol] + L-histidine [cytosol] + phosphate [cytosol] | several | 3.6.3.21 | - | -
HISt2pp: L histidine transport in via proton symport, periplasmatic | H+ [periplasm] + L-histidine [periplasm] => H+ [cytosol] + L-histidine [cytosol] | several | - | - | -
HST_37_DIGLCtex: Hesperetin 3,7-Diglucuronide diffusion extracellular to periplasm | Hesperetin 3,7-Diglucuronide [extracellular space] <=> Hesperetin 3,7-Diglucuronide [periplasm] | several | - | - | -
HST_37_DIGLCt2pp: Glucuronate transport in via proton symport Hesperetin 3 7-Diglucuronide, periplasmatic | H+ [periplasm] + Hesperetin 3,7-Diglucuronide [periplasm] => H+ [cytosol] + Hesperetin 3,7-Diglucuronide [cytosol] | several | - | - | -
HST_3GLC_7Stex: Hesperetin 3-O-Glucuronide 7-Sulfate diffusion extracellular to periplasm | Hesperetin 3-O-Glucuronide 7-Sulfate [extracellular space] <=> Hesperetin 3-O-Glucuronide 7-Sulfate [periplasm] | several | - | - | -
HST_3GLC_7St2pp: Glucuronate transport in via proton symport Hesperetin 3-O-Glucuronide 7-Sulfate, periplasmatic | H+ [periplasm] + Hesperetin 3-O-Glucuronide 7-Sulfate [periplasm] => H+ [cytosol] + Hesperetin 3-O-Glucuronide 7-Sulfate [cytosol] | several | - | - | -
HST_3_GLCtex: Hesperetin 3-O-Glucuronide (Aglycone Of Hesperidin) diffusion extracellular to periplasm | Hesperetin 3-O-Glucuronide (Aglycone Of Hesperidin) [extracellular space] <=> Hesperetin 3-O-Glucuronide (Aglycone Of Hesperidin) [periplasm] | several | - | - | -
HST_3_GLCt2pp: Glucuronate transport in via proton symport Hesperetin 3-O-Glucuronide (Aglycone Of Hesperidin), periplasmatic | H+ [periplasm] + Hesperetin 3-O-Glucuronide (Aglycone Of Hesperidin) [periplasm] => H+ [cytosol] + Hesperetin 3-O-Glucuronide (Aglycone Of Hesperidin) [cytosol] | several | - | - | -
HST_3_GLCtepp: beta-glucuronidase reaction product export Hesperetin 3-O-Glucuronide (Aglycone Of Hesperidin), periplasmatic | Hesperetin 3-O-Glucuronide (Aglycone Of Hesperidin) [cytosol] => Hesperetin 3-O-Glucuronide (Aglycone Of Hesperidin) [periplasm] | several | - | - | -
HST_3_Stepp: beta-glucuronidase reaction product export Hesperetin 3-O-Sulfate, periplasmatic | Hesperetin 3-O-Sulfate [cytosol] => Hesperetin 3-O-Sulfate [periplasm] | several | - | - | -
HST_3_Stex: Hesperetin 3-O-Sulfate diffusion extracellular to periplasm | Hesperetin 3-O-Sulfate [extracellular space] <=> Hesperetin 3-O-Sulfate [periplasm] | several | - | - | -
HST_7GLC_3Stex: Hesperetin 7-O-Glucuronide 3-Sulfate diffusion extracellular to periplasm | Hesperetin 7-O-Glucuronide 3-Sulfate [extracellular space] <=> Hesperetin 7-O-Glucuronide 3-Sulfate [periplasm] | several | - | - | -
HST_7GLC_3St2pp: Glucuronate transport in via proton symport Hesperetin 7-O-Glucuronide 3-Sulfate, periplasmatic | H+ [periplasm] + Hesperetin 7-O-Glucuronide 3-Sulfate [periplasm] => H+ [cytosol] + Hesperetin 7-O-Glucuronide 3-Sulfate [cytosol] | several | - | - | -
HST_7_GLCtex: Hesperetin 7-O-Glucuronide (Aglycone Of Hesperidin) diffusion extracellular to periplasm | Hesperetin 7-O-Glucuronide (Aglycone Of Hesperidin) [extracellular space] <=> Hesperetin 7-O-Glucuronide (Aglycone Of Hesperidin) [periplasm] | several | - | - | -
HST_7_GLCt2pp: Glucuronate transport in via proton symport Hesperetin 7-O-Glucuronide (Aglycone Of Hesperidin), periplasmatic | H+ [periplasm] + Hesperetin 7-O-Glucuronide (Aglycone Of Hesperidin) [periplasm] => H+ [cytosol] + Hesperetin 7-O-Glucuronide (Aglycone Of Hesperidin) [cytosol] | several | - | - | -
HST_7_GLCtepp: beta-glucuronidase reaction product export Hesperetin 7-O-Glucuronide (Aglycone Of Hesperidin), periplasmatic | Hesperetin 7-O-Glucuronide (Aglycone Of Hesperidin) [cytosol] => Hesperetin 7-O-Glucuronide (Aglycone Of Hesperidin) [periplasm] | several | - | - | -
HST_7_Stepp: beta-glucuronidase reaction product export Hesperetin 7-O-Sulfate, periplasmatic | Hesperetin 7-O-Sulfate [cytosol] => Hesperetin 7-O-Sulfate [periplasm] | several | - | - | -
HST_7_Stex: Hesperetin 7-O-Sulfate diffusion extracellular to periplasm | Hesperetin 7-O-Sulfate [extracellular space] <=> Hesperetin 7-O-Sulfate [periplasm] | several | - | - | -
HSTtepp: beta-glucuronidase reaction product export Hesperetin, periplasmatic | Hesperetin [cytosol] => Hesperetin [periplasm] | several | - | - | -
HSTtex: Hesperetin diffusion extracellular to periplasm | Hesperetin [extracellular space] <=> Hesperetin [periplasm] | several | - | - | -
HXANtex: Hypoxanthine diffusion extracellular to periplasm | Hypoxanthine [extracellular space] <=> Hypoxanthine [periplasm] | several | - | - | -
HYXNtipp: Hypoxanthine transport irreversible, periplasmatic | Hypoxanthine [periplasm] => Hypoxanthine [cytosol] | several | - | - | -
Htex: proton diffusion extracellular to periplasm | H+ [extracellular space] <=> H+ [periplasm] | several | - | - | -
IBUPGLUCtex: ibuprofen acyl glucuronide diffusion extracellular to periplasm | ibuprofen acyl glucuronide [extracellular space] <=> ibuprofen acyl glucuronide [periplasm] | several | - | - | -
IBUPGLUCt2pp: Glucuronate transport in via proton symport ibuprofen acyl glucuronide, periplasmatic | H+ [periplasm] + ibuprofen acyl glucuronide [periplasm] => H+ [cytosol] + ibuprofen acyl glucuronide [cytosol] | several | - | - | -
IBUP_Stepp: beta-glucuronidase reaction product export ibuprofen-S, periplasmatic | ibuprofen-S [cytosol] => ibuprofen-S [periplasm] | several | - | - | -
IBUP_Stex: ibuprofen-S diffusion extracellular to periplasm | ibuprofen-S [extracellular space] <=> ibuprofen-S [periplasm] | several | - | - | -
IDON_Ltex: L-Idonate diffusion extracellular to periplasm | L-Idonate [extracellular space] <=> L-Idonate [periplasm] | several | - | - | -
IDONt2rpp: L-idonate transport via proton symport, reversible, periplasmatic | H+ [periplasm] + L-Idonate [periplasm] <=> H+ [cytosol] + L-Idonate [cytosol] | several | 3.6.3 | - | -
ILE_Ltex: L-isoleucine diffusion extracellular to periplasm | L-isoleucine [extracellular space] <=> L-isoleucine [periplasm] | several | - | - | -
ILEabcpp: L-isoleucine transport via ABC system, periplasmatic | ATP [cytosol] + H2O [cytosol] + L-isoleucine [periplasm] => ADP [cytosol] + H+ [cytosol] + L-isoleucine [cytosol] + phosphate [cytosol] | several | - | - | -
ILEt2rpp: L-isoleucine reversible transport via proton symport, periplasmatic | H+ [periplasm] + L-isoleucine [periplasm] <=> H+ [cytosol] + L-isoleucine [cytosol] | several | - | - | -
IMN_GLCtex: Indomethacin Glucuronide diffusion extracellular to periplasm | Indomethacin Glucuronide [extracellular space] <=> Indomethacin Glucuronide [periplasm] | several | - | - | -
IMN_GLCt2pp: Glucuronate transport in via proton symport Indomethacin Glucuronide, periplasmatic | H+ [periplasm] + Indomethacin Glucuronide [periplasm] => H+ [cytosol] + Indomethacin Glucuronide [cytosol] | several | - | - | -
IMNtepp: beta-glucuronidase reaction product export Indomethacin, periplasmatic | Indomethacin [cytosol] => Indomethacin [periplasm] | several | - | - | -
IMNtex: Indomethacin diffusion extracellular to periplasm | Indomethacin [extracellular space] <=> Indomethacin [periplasm] | several | - | - | -
IND3ACtex: indole-3-acetate diffusion extracellular to periplasm | indole-3-acetate [extracellular space] <=> indole-3-acetate [periplasm] | several | - | - | -
IND3ACt2rpp: Indole-3-acetate transport in via proton symport reversible, periplasmatic | H+ [periplasm] + indole-3-acetate [periplasm] <=> H+ [cytosol] + indole-3-acetate [cytosol] | several | - | - | -
INDOLEtex: Indole diffusion extracellular to periplasm | Indole [extracellular space] <=> Indole [periplasm] | several | - | - | -
INDOLEt2rpp: Indole transport via proton symport, reversible, periplasmatic | H+ [periplasm] + Indole [periplasm] <=> H+ [cytosol] + Indole [cytosol] | several | - | - | -
INStex: Inosine diffusion extracellular to periplasm | Inosine [extracellular space] <=> Inosine [periplasm] | several | - | - | -
INSt2pp: Inosine Transport in via Proton Symport, Reversible, periplasmatic | H+ [periplasm] + Inosine [periplasm] <=> H+ [cytosol] + Inosine [cytosol] | several | - | - | -
INV_M1tex: Indanyl Glucuronide M1 diffusion extracellular to periplasm | Indanyl Glucuronide M1 [extracellular space] <=> Indanyl Glucuronide M1 [periplasm] | several | - | - | -
INV_M1t2pp: Glucuronate transport in via proton symport Indanyl Glucuronide M1, periplasmatic | H+ [periplasm] + Indanyl Glucuronide M1 [periplasm] => H+ [cytosol] + Indanyl Glucuronide M1 [cytosol] | several | - | - | -
INVtepp: beta-glucuronidase reaction product export Indinavir, periplasmatic | Indinavir [cytosol] => Indinavir [periplasm] | several | - | - | -
INVtex: Indinavir diffusion extracellular to periplasm | Indinavir [extracellular space] <=> Indinavir [periplasm] | several | - | - | -
ISETACtex: Isethionic acid diffusion extracellular to periplasm | Isethionic acid [extracellular space] <=> Isethionic acid [periplasm] | several | - | - | -
ISETACabcpp: isethionate transport via ABC system, periplasmatic | ATP [cytosol] + H2O [cytosol] + Isethionic acid [periplasm] => ADP [cytosol] + H+ [cytosol] + Isethionic acid [cytosol] + phosphate [cytosol] | several | - | - | -
ISNZDtex: Isoniazid diffusion extracellular to periplasm | Isoniazid [extracellular space] <=> Isoniazid [periplasm] | several | - | - | -
ISNZDppp: Isoniazid permease, periplasmatic | Isoniazid [periplasm] <=> Isoniazid [cytosol] | several | - | - | -
ISOSORBIDE_5MN_GLCtex: Isosorbide 5-Mononitrate 2-Beta-D-Glucuronide diffusion extracellular to periplasm | Isosorbide 5-Mononitrate 2-Beta-D-Glucuronide [extracellular space] <=> Isosorbide 5-Mononitrate 2-Beta-D-Glucuronide [periplasm] | several | - | - | -
ISOSORBIDE_5MN_GLCt2pp: Glucuronate transport in via proton symport Isosorbide 5-Mononitrate 2-Beta-D-Glucuronide, periplasmatic | H+ [periplasm] + Isosorbide 5-Mononitrate 2-Beta-D-Glucuronide [periplasm] => H+ [cytosol] + Isosorbide 5-Mononitrate 2-Beta-D-Glucuronide [cytosol] | several | - | - | -
ISOSORBIDE_5MNtepp: beta-glucuronidase reaction product export Isosorbide 5-Mononitrate, periplasmatic | Isosorbide 5-Mononitrate [cytosol] => Isosorbide 5-Mononitrate [periplasm] | several | - | - | -
ISOSORBIDE_5MNtex: Isosorbide 5-Mononitrate  diffusion extracellular to periplasm | Isosorbide 5-Mononitrate [extracellular space] <=> Isosorbide 5-Mononitrate [periplasm] | several | - | - | -
KPROFEN_GLCtex: Ketoprofen Glucuronide diffusion extracellular to periplasm | Ketoprofen Glucuronide [extracellular space] <=> Ketoprofen Glucuronide [periplasm] | several | - | - | -
KPROFEN_GLCt2pp: Glucuronate transport in via proton symport Ketoprofen Glucuronide, periplasmatic | H+ [periplasm] + Ketoprofen Glucuronide [periplasm] => H+ [cytosol] + Ketoprofen Glucuronide [cytosol] | several | - | - | -
KPROFENtepp: beta-glucuronidase reaction product export Ketoprofen (2-(3-Benzoylphenyl)Propionic Acid), periplasmatic | Ketoprofen (2-(3-Benzoylphenyl)Propionic Acid) [cytosol] => Ketoprofen (2-(3-Benzoylphenyl)Propionic Acid) [periplasm] | several | - | - | -
KPROFENtex: Ketoprofen (2-(3-Benzoylphenyl)Propionic Acid) diffusion extracellular to periplasm | Ketoprofen (2-(3-Benzoylphenyl)Propionic Acid) [extracellular space] <=> Ketoprofen (2-(3-Benzoylphenyl)Propionic Acid) [periplasm] | several | - | - | -
Ktex: potassium diffusion extracellular to periplasm | potassium [extracellular space] <=> potassium [periplasm] | several | - | - | -
Kt1rpp: potassium transport via uniport reversible (facilitated diffusion), periplasmatic | potassium [periplasm] <=> potassium [cytosol] | several | - | - | -
Kt3pp: potassium proton antiporter irreversible, periplasmatic | H+ [periplasm] + potassium [cytosol] => H+ [cytosol] + potassium [periplasm] | several | - | - | -
LACTLtex: Lactulose diffusion extracellular to periplasm | Lactulose [extracellular space] <=> Lactulose [periplasm] | several | - | - | -
LACTLtpp: Lactulose transport via proton symport, periplasmatic | H+ [periplasm] + Lactulose [periplasm] <=> H+ [cytosol] + Lactulose [cytosol] | several | - | - | -
LAC_Dtex: D-lactate diffusion extracellular to periplasm | D-lactate [extracellular space] <=> D-lactate [periplasm] | several | - | - | -
D_LACt2pp: D-Lactate Transport via Proton Symport, periplasmatic | H+ [periplasm] + D-lactate [periplasm] <=> H+ [cytosol] + D-lactate [cytosol] | several | - | - | -
LAC_Ltex: L-lactate diffusion extracellular to periplasm | L-lactate [extracellular space] <=> L-lactate [periplasm] | several | - | - | -
L_LACt2rpp: L-Lactate Reversible Transport via Proton Symport, periplasmatic | H+ [periplasm] + L-lactate [periplasm] <=> H+ [cytosol] + L-lactate [cytosol] | several | - | - | -
LCTStex: Lactose diffusion extracellular to periplasm | Lactose [extracellular space] <=> Lactose [periplasm] | several | - | - | -
LCTSabcpp: lactose transport via ABC system (import), periplasmatic | ATP [cytosol] + H2O [cytosol] + Lactose [periplasm] => ADP [cytosol] + H+ [cytosol] + Lactose [cytosol] + phosphate [cytosol] | several | - | - | -
LCTStpp: Lactose transport via proton symport, periplasmatic | H+ [periplasm] + Lactose [periplasm] <=> H+ [cytosol] + Lactose [cytosol] | several | - | - | -
LCYSTtex: L-cysteate(1-) diffusion extracellular to periplasm | L-cysteate(1-) [extracellular space] <=> L-cysteate(1-) [periplasm] | several | - | - | -
LCYSTabcpp: L-cysteate transport via ABC system, periplasmatic | L-cysteate(1-) [periplasm] + ATP [cytosol] + H2O [cytosol] => L-cysteate(1-) [cytosol] + ADP [cytosol] + H+ [cytosol] + phosphate [cytosol] | several | - | - | -
LEU_Ltex: L-leucine diffusion extracellular to periplasm | L-leucine [extracellular space] <=> L-leucine [periplasm] | several | - | - | -
LEUabcpp: L-leucine transport via ABC system, periplasmatic | ATP [cytosol] + H2O [cytosol] + L-leucine [periplasm] => ADP [cytosol] + H+ [cytosol] + L-leucine [cytosol] + phosphate [cytosol] | several | - | - | -
LEUt2rpp: L-leucine reversible transport via proton symport, periplasmatic | H+ [periplasm] + L-leucine [periplasm] <=> H+ [cytosol] + L-leucine [cytosol] | several | - | - | -
LST4EXPtepp: beta-glucuronidase reaction product export Losartan-E3174/ losartan-M6, periplasmatic | Losartan-E3174/ losartan-M6 [cytosol] => Losartan-E3174/ losartan-M6 [periplasm] | several | - | - | -
LST4EXPtex: Losartan-E3174/ losartan-M6 diffusion extracellular to periplasm | Losartan-E3174/ losartan-M6 [extracellular space] <=> Losartan-E3174/ losartan-M6 [periplasm] | several | - | - | -
LSTN1GLUCtex: Losartan-N1-glucuronide diffusion extracellular to periplasm | Losartan-N1-glucuronide [extracellular space] <=> Losartan-N1-glucuronide [periplasm] | several | - | - | -
LSTN1GLUCt2pp: Glucuronate transport in via proton symport Losartan-N1-glucuronide, periplasmatic | H+ [periplasm] + Losartan-N1-glucuronide [periplasm] => H+ [cytosol] + Losartan-N1-glucuronide [cytosol] | several | - | - | -
LSTNM4tex: Losartan-M4 (glucuronide derivative) diffusion extracellular to periplasm | Losartan-M4 (glucuronide derivative) [extracellular space] <=> Losartan-M4 (glucuronide derivative) [periplasm] | several | - | - | -
LSTNM4t2pp: Glucuronate transport in via proton symport Losartan-M4 (glucuronide derivative), periplasmatic | H+ [periplasm] + Losartan-M4 (glucuronide derivative) [periplasm] => H+ [cytosol] + Losartan-M4 (glucuronide derivative) [cytosol] | several | - | - | -
LSTNM7tex: Losartan-N2-glucuronide / Losartan-M7 diffusion extracellular to periplasm | Losartan-N2-glucuronide / Losartan-M7 [extracellular space] <=> Losartan-N2-glucuronide / Losartan-M7 [periplasm] | several | - | - | -
LSTNM7t2pp: Glucuronate transport in via proton symport Losartan-N2-glucuronide / Losartan-M7, periplasmatic | H+ [periplasm] + Losartan-N2-glucuronide / Losartan-M7 [periplasm] => H+ [cytosol] + Losartan-N2-glucuronide / Losartan-M7 [cytosol] | several | - | - | -
LSTNtepp: beta-glucuronidase reaction product export Losartan, periplasmatic | Losartan [cytosol] => Losartan [periplasm] | several | - | - | -
LSTNtex: Losartan diffusion extracellular to periplasm | Losartan [extracellular space] <=> Losartan [periplasm] | several | - | - | -
M01989tex: Glycodeoxycholic Acid diffusion extracellular to periplasm | Glycodeoxycholic Acid [extracellular space] <=> Glycodeoxycholic Acid [periplasm] | several | - | - | -
MALTHXtex: Maltohexaose diffusion extracellular to periplasm | Maltohexaose [extracellular space] <=> Maltohexaose [periplasm] | several | - | - | -
MALTHXabcpp: maltohexaose transport via ABC system, periplasmatic | ATP [cytosol] + H2O [cytosol] + Maltohexaose [periplasm] => ADP [cytosol] + H+ [cytosol] + Maltohexaose [cytosol] + phosphate [cytosol] | several | - | - | -
MALTTRtex: maltotriose diffusion extracellular to periplasm | maltotriose [extracellular space] <=> maltotriose [periplasm] | several | - | - | -
MALTTRabcpp: Maltotriose transport via ABC system, periplasmatic | ATP [cytosol] + H2O [cytosol] + maltotriose [periplasm] => ADP [cytosol] + H+ [cytosol] + maltotriose [cytosol] + phosphate [cytosol] | several | 3.6.3 | - | -
MALTtex: Maltose diffusion extracellular to periplasm | Maltose [extracellular space] <=> Maltose [periplasm] | several | - | - | -
MALTabcpp: maltose transport via ABC system, periplasmatic | ATP [cytosol] + H2O [cytosol] + Maltose [periplasm] => ADP [cytosol] + H+ [cytosol] + Maltose [cytosol] + phosphate [cytosol] | several | 3.6.3.19 | - | -
MALTptspp: maltose transport via PEP:Pyr PTS, periplasmatic | Maltose [periplasm] + Phosphoenolpyruvate [cytosol] => Maltose 6-phosphate [cytosol] + Pyruvate [cytosol] | several | - | - | -
MAL_Ltex: (S)-malate(2-) diffusion extracellular to periplasm | L-malate [extracellular space] <=> L-malate [periplasm] | several | - | - | -
MALt2_2pp: Malate transport via proton symport (2 H), periplasmatic | 2 H+ [periplasm] + L-malate [periplasm] => 2 H+ [cytosol] + L-malate [cytosol] | several | - | - | -
MALt2rpp: L-malate reversible transport via proton symport, periplasmatic | H+ [periplasm] + L-malate [periplasm] <=> H+ [cytosol] + L-malate [cytosol] | several | - | - | -
MAN6Ptex: D-Mannose 6-phosphate diffusion extracellular to periplasm | D-Mannose 6-phosphate [extracellular space] <=> D-Mannose 6-phosphate [periplasm] | several | - | - | -
MAN6Pt6_2pp: Mannose-6-phosphate transport via phosphate antiport, periplasmatic | D-Mannose 6-phosphate [periplasm] + 2 phosphate [cytosol] => D-Mannose 6-phosphate [cytosol] + 2 phosphate [periplasm] | several | - | - | -
MANTRtex: mannotriose (beta-1,4) diffusion extracellular to periplasm | mannotriose (beta-1,4) [extracellular space] <=> mannotriose (beta-1,4) [periplasm] | several | - | - | -
MANTRabcpp: mannotriose transport via ABC transporter, periplasmatic | ATP [cytosol] + H2O [cytosol] + mannotriose (beta-1,4) [periplasm] => ADP [cytosol] + H+ [cytosol] + mannotriose (beta-1,4) [cytosol] + phosphate [cytosol] | several | - | - | -
MANtex: D-Mannose diffusion extracellular to periplasm | D-Mannose [extracellular space] <=> D-Mannose [periplasm] | several | - | - | -
MANabcpp: mannose transport via ABC transporter, periplasmatic | ATP [cytosol] + H2O [cytosol] + D-Mannose [periplasm] => ADP [cytosol] + H+ [cytosol] + D-Mannose [cytosol] + phosphate [cytosol] | several | - | - | -
MANptspp: D-mannose transport via PEP:Pyr PTS, periplasmatic | D-Mannose [periplasm] + Phosphoenolpyruvate [cytosol] => D-Mannose 6-phosphate [cytosol] + Pyruvate [cytosol] | several | - | - | -
MDZGLCtex: Midazolam-Glucuronide diffusion extracellular to periplasm | Midazolam-Glucuronide [extracellular space] <=> Midazolam-Glucuronide [periplasm] | several | - | - | -
MDZGLCt2pp: Glucuronate transport in via proton symport Midazolam-glucuronide, periplasmatic | H+ [periplasm] + Midazolam-Glucuronide [periplasm] => H+ [cytosol] + Midazolam-Glucuronide [cytosol] | several | - | - | -
MDZ_GLCtex: Midazolam Glucuronide diffusion extracellular to periplasm | Midazolam Glucuronide [extracellular space] <=> Midazolam Glucuronide [periplasm] | several | - | - | -
MDZ_GLCt2pp: Glucuronate transport in via proton symport Midazolam Glucuronide, periplasmatic | H+ [periplasm] + Midazolam Glucuronide [periplasm] => H+ [cytosol] + Midazolam Glucuronide [cytosol] | several | - | - | -
MDZtepp: beta-glucuronidase reaction product export Midazolam, periplasmatic | Midazolam [cytosol] => Midazolam [periplasm] | several | - | - | -
MDZtex: Midazolam diffusion extracellular to periplasm | Midazolam [extracellular space] <=> Midazolam [periplasm] | several | - | - | -
MELIBtex: Melibiose diffusion extracellular to periplasm | Melibiose [extracellular space] <=> Melibiose [periplasm] | several | - | - | -
MELIBt2rpp: Melibiose transport in via symport, reversible, periplasmatic | H+ [periplasm] + Melibiose [periplasm] <=> H+ [cytosol] + Melibiose [cytosol] | several | - | - | -
MEOHtex: methanol diffusion extracellular to periplasm | methanol [extracellular space] <=> methanol [periplasm] | several | - | - | -
MEOHt2pp: Methanol Diffusion, periplasmatic | methanol [periplasm] <=> methanol [cytosol] | several | - | - | -
METALAtex: L-methionyl-L-alanine diffusion extracellular to periplasm | L-methionyl-L-alanine [extracellular space] <=> L-methionyl-L-alanine [periplasm] | several | - | - | -
METALAabcpp: L-methionyl-L-alanine transport via ABC system, periplasmatic | ATP [cytosol] + H2O [cytosol] + L-methionyl-L-alanine [periplasm] => ADP [cytosol] + H+ [cytosol] + L-methionyl-L-alanine [cytosol] + phosphate [cytosol] | several | - | - | -
METSOX_R_Ltex: L-methionine-R-sulfoxide diffusion extracellular to periplasm | L-methionine-R-sulfoxide [extracellular space] <=> L-methionine-R-sulfoxide [periplasm] | several | - | - | -
METSOX2abcpp: L-methionine R-oxide transport via ABC system, periplasmatic | ATP [cytosol] + H2O [cytosol] + L-methionine-R-sulfoxide [periplasm] => ADP [cytosol] + H+ [cytosol] + L-methionine-R-sulfoxide [cytosol] + phosphate [cytosol] | several | - | - | -
METSOX_S_Ltex: L-Methionine Sulfoxide diffusion extracellular to periplasm | L-Methionine Sulfoxide [extracellular space] <=> L-Methionine Sulfoxide [periplasm] | several | - | - | -
METSOX1abcpp: L-methionine S-oxide transport via ABC system, periplasmatic | ATP [cytosol] + H2O [cytosol] + L-Methionine Sulfoxide [periplasm] => ADP [cytosol] + H+ [cytosol] + L-Methionine Sulfoxide [cytosol] + phosphate [cytosol] | several | - | - | -
MET_Dtex: D-Methionine diffusion extracellular to periplasm | D-Methionine [extracellular space] <=> D-Methionine [periplasm] | several | - | - | -
METDabcpp: D-methionine transport via ABC system, periplasmatic | ATP [cytosol] + H2O [cytosol] + D-Methionine [periplasm] => ADP [cytosol] + H+ [cytosol] + D-Methionine [cytosol] + phosphate [cytosol] | several | - | - | -
MET_Ltex: L-methionine diffusion extracellular to periplasm | L-methionine [extracellular space] <=> L-methionine [periplasm] | several | - | - | -
METabcpp: L-methionine transport via ABC system, periplasmatic | ATP [cytosol] + H2O [cytosol] + L-methionine [periplasm] => ADP [cytosol] + H+ [cytosol] + L-methionine [cytosol] + phosphate [cytosol] | several | - | - | -
MG2tex: magnesium diffusion extracellular to periplasm | magnesium [extracellular space] <=> magnesium [periplasm] | several | - | - | -
MG2abcpp: magnesium transport via ABC system, periplasmatic | ATP [cytosol] + H2O [cytosol] + magnesium [periplasm] => ADP [cytosol] + H+ [cytosol] + magnesium [cytosol] + phosphate [cytosol] | several | - | - | -
MGt5pp: magnesium transport in/out via permease (no H+), periplasmatic | magnesium [cytosol] <=> magnesium [periplasm] | several | - | - | -
MISO_GLCtex: Misonidazole Glucuronide diffusion extracellular to periplasm | Misonidazole Glucuronide [extracellular space] <=> Misonidazole Glucuronide [periplasm] | several | - | - | -
MISO_GLCt2pp: Glucuronate transport in via proton symport Misonidazole Glucuronide, periplasmatic | H+ [periplasm] + Misonidazole Glucuronide [periplasm] => H+ [cytosol] + Misonidazole Glucuronide [cytosol] | several | - | - | -
MISOtepp: beta-glucuronidase reaction product export Misonidazole, periplasmatic | Misonidazole [cytosol] => Misonidazole [periplasm] | several | - | - | -
MISOtex: Misonidazole diffusion extracellular to periplasm | Misonidazole [extracellular space] <=> Misonidazole [periplasm] | several | - | - | -